EMBL GEMs Bifidobacterium gallicum DSM 20093 LMG 11596: genome-scale metabolic model of Bifidobacterium gallicum DSM 20093 LMG 11596
Built automatically with CarveMe from the RefSeq genome (Machado et al. 2018, PMID 30192979).

The model has 962 reactions, 749 metabolites and 402 genes. Metabolites by compartment: cytosol 541, extracellular space 105, periplasm 103.
The model file names no subsystems; reactions are grouped by the subsystem or pathway that their identifiers have in BiGG, VMH, KEGG or MetaCyc, so a group may be only a fragment of its pathway.

Subsystems (reactions, genes):
- Exchange and demand reactions: 105, 0
- Glycerophospholipid metabolism: 81, 9
- Transport, Inner Membrane: 78, 27
- Cell Envelope Biosynthesis: 65, 29
- Nucleotide Salvage Pathway: 60, 28
- Alternate Carbon Metabolism: 59, 45
- Cofactor and Prosthetic Group Biosynthesis: 59, 40
- Transport: 57, 43
- Transport, Outer Membrane Porin: 30, 2
- Transport, extracellular: 29, 11
- Purine and Pyrimidine Biosynthesis: 22, 23
- Tyrosine, Tryptophan, and Phenylalanine Metabolism: 21, 19
- Inorganic Ion Transport and Metabolism: 19, 5
- Glycolysis / Gluconeogenesis: 19, 21
- Arginine and proline metabolism: 18, 13
- Methionine Metabolism: 17, 9
- Valine, leucine, and isoleucine metabolism: 15, 10
- Threonine and Lysine Metabolism: 12, 14
- Cysteine Metabolism: 10, 5
- Histidine metabolism: 10, 9
- Citric Acid Cycle: 9, 8
- Reactions with no subsystem: 8, 5
- Folate Metabolism: 8, 5
- Pentose phosphate pathway: 8, 7
- 4 hydroxyphenylacetate catabolism: 6, 2
- Pyruvate metabolism: 5, 6
- Alanine and Aspartate Metabolism: 5, 8
- Polyprenyl Metabolism: 5, 2
- Carbohydrates and related molecules: 4, 3
- Nucleotide Metabolism: 4, 3
- Murein Recycling: 4, 1
- Methylglyoxal Metabolism: 4, 4
- Oxidative Phosphorylation: 4, 8
- Vitamins and Cofactor Biosynthesis: 4, 2
- Anaplerotic Reactions: 4, 4
- Glycine and Serine Metabolism: 4, 6
- Butanoate metabolism: 3, 2
- Folate biosynthesis: 3, 0
- Transport, Outer Membrane: 3, 1
- Energy Metabolism: 3, 1
- Galactose metabolism: 3, 1
- Murein Biosynthesis: 3, 4
- Amino acids and related molecules: 3, 1
- NAD Metabolism: 3, 2
- Amino Acid Metabolism: 3, 4
- Tyrosine metabolism: 2, 1
- Nucleotides and nucleic acids: 2, 2
- Glycerolipid metabolism: 2, 2
- Tryptophan metabolism: 2, 2
- Starch and sucrose metabolism: 2, 3
- Aromatic Compound degradation: 2, 0
- Pyrimidine metabolism: 2, 2
- Fatty acid activation: 2, 2
- Glucan Metabolism: 2, 1
- Glutamate metabolism: 2, 3
- Nitrogen metabolism: 2, 1
- Glycine, serine, alanine, and threonine metabolism: 2, 2
- Sulfur metabolism: 2, 0
- Biomass and maintenance functions: 2, 2
- TCA cycle: 2, 2
- Gluconeogenesis: 2, 0
- Fatty Acid Metabolism: 2, 0
- Respiration: 2, 2
- Xylan Metabolism: 2, 1
- Aminosugars metabolism: 1, 1
- Carbohydrate Metabolism: 1, 0
- Nucleotides: 1, 1
- Purine metabolism (De novo): 1, 2
- IMP Biosynthesis: 1, 0
- ARG transport: 1, 1
- Alanine, aspartate and glutamate metabolism: 1, 1
- Cellulose Metabolism: 1, 0
- Purine metabolism: 1, 1
- Phosphate and sulfur: 1, 0
- Membrane bioenergetics: 1, 1
- Putative Transporters: 1, 1
- Glyoxylate Metabolism: 1, 0
- Laminarine Metabolism: 1, 1
- Inositol phosphate metabolism: 1, 1
- Wood Ljungadhl Pathway: 1, 0
- Nicotinate and nicotinamide metabolism: 1, 1
- CoA Biosynthesis: 1, 0
- Starch metabolism: 1, 1
- Raffinose Metabolism: 1, 1
- Alternate Carbon source: 1, 1
- Oxidoreduction of electron transfer metabolites: 1, 0
- Lipopolysaccharide biosynthesis: 1, 1
- Cofactor and Prosthetic Group Metabolism: 1, 2
- Thiamine metabolism: 1, 1

Biomass reaction Biomass reaction: 0.000215957 10-Formyltetrahydrofolate + 0.497466 L-Alanine + 0.000215957 S-Adenosyl-L-methionine + 0.286451 L-Arginine + 0.233442 L-Asparagine + 0.233442 L-Aspartate + 52.4155 ATP + 0.00504062 Calcium + 0.00504062 Chloride + 0.000557809 Coenzyme A + 9.68419e-05 Co2+ + 0.129292 CTP + 0.000686609 Cu2+ + 0.0886878 L-Cysteine + 0.0253397 DATP + 0.0261638 DCTP + 0.0261638 DGTP + 0.0253397 DTTP + 0.000215957 Flavin adenine dinucleotide oxidized + 0.00650293 Fe2+ + 0.00756142 Fe3+ + 0.254849 L-Glutamine + 0.254849 L-Glutamate + 0.59329 Glycine + 0.208303 GTP + 47.0666 H2O + 0.0917461 L-Histidine + 0.281354 L-Isoleucine + 0.189029 Potassium + 0.436303 L-Leucine + 0.332324 L-Lysine + 0.148832 L-Methionine + 0.00840103 Magnesium + 0.000215957 5,10-Methylenetetrahydrofolate + 0.000669178 Mn2+ + 9.68419e-05 Menaquinol 8 + 0.00177318 Nicotinamide adenine dinucleotide + 0.000432883 Nicotinamide adenine dinucleotide phosphate + 0.179414 L-Phenylalanine + 0.214074 L-Proline + 0.000215957 Pyridoxal 5'-phosphate + 0.000215957 Riboflavin + 0.208977 L-Serine + 0.004201 Sulfate + 0.000215957 5,6,7,8-Tetrahydrofolate + 0.000215957 Thiamine diphosphate + 0.245675 L-Threonine + 0.0550478 L-Tryptophan + 0.133541 L-Tyrosine + 0.0968419 Undecaprenyl-diphospho-N-acetylmuramoyl-(N-acetylglucosamine)-L-ala-D-glu-meso-2,6-diaminopimeloyl-D-ala-D-ala + 0.139553 UTP + 0.409798 L-Valine + 0.000330231 Zinc => 52.2462 ADP + 52.2462 H+ + 52.242 Phosphate + 0.749462 Diphosphate